EMBL GEMs Clostridium dakarense FF1: Reactions with no subsystem
Organism: Clostridium dakarense FF1
17 reactions and 14 genes.

1. Alcohol dehydrogenase (butanol) NADP depnedent (ALCD4y), EC 1.1.1, 1.1.1.-, 1.1.1.1
   NADP+ + Butanol => Butanal + H+ + NADPH  (cytosol)

2. Cysteine transaminase irreversible (CYSTAi), EC 2.6.1.3
   L-Glutamate + Mercaptopyruvate => 2-Oxoglutarate + L-Cysteine  (cytosol)
   Genes: WP_042273431.1

3. Cysteine lyase (nadph) (CYSLY3)
   L-Cysteine + H+ + NADPH => L-Alanine + Hydrogen sulfide + NADP+  (cytosol)
   Genes: WP_042277477.1

4. Biomass reaction (Growth)
   0.000215957 10-Formyltetrahydrofolate + 0.497466 L-Alanine + 0.000215957 S-Adenosyl-L-methionine + 0.286451 L-Arginine + 0.233442 L-Asparagine + 0.233442 L-Aspartate + 52.4155 ATP + 0.00504062 Calcium + 0.00504062 Chloride + 0.000557809 CoA + 9.68419e-05 Co2+ + 0.129292 CTP + 0.000686609 Cu2+ + 0.0886878 L-Cysteine + 0.0253397 DATP + 0.0261638 DCTP + 0.0261638 DGTP + 0.0253397 DTTP + 0.000215957 FAD + 0.00650293 Fe2+ + 0.00756142 Fe3+ + 0.254849 L-Glutamine + 0.254849 L-Glutamate + 0.59329 Glycine + 0.208303 GTP + 47.0666 H2O + 0.0917461 L-Histidine + 0.281354 L-Isoleucine + 0.189029 Potassium + 0.436303 L-Leucine + 0.332324 L-Lysine + 0.148832 L-Methionine + 0.00840103 Magnesium + 0.000215957 5,10-Methylenetetrahydrofolate + 0.000669178 Mn2+ + 9.68419e-05 Menaquinol 8 + 0.00177318 NAD+ + 0.000432883 NADP+ + 0.179414 L-Phenylalanine + 0.214074 L-Proline + 0.000215957 Pyridoxal 5'-phosphate + 0.000215957 Riboflavin + 0.208977 L-Serine + 0.004201 Sulfate + 0.000215957 5,6,7,8-Tetrahydrofolate + 0.000215957 Thiamine diphosphate + 0.245675 L-Threonine + 0.0550478 L-Tryptophan + 0.133541 L-Tyrosine + 0.0968419 Undecaprenyl-diphospho-N-acetylmuramoyl-(N-acetylglucosamine)-L-ala-D-glu-meso-2,6-diaminopimeloyl-D-ala-D-ala + 0.139553 UTP + 0.409798 L-Valine + 0.000330231 Zinc => 52.2462 ADP + 52.2462 H+ + 52.242 Phosphate + 0.749462 Diphosphate  (cytosol)

5. 3 hydroxyacyl CoA dehydratase  3 hydroxydodecanoyl CoA (ECOAH5_2)
   (S)-3-Hydroxydodecanoyl-CoA <=> H2O + Trans Dodec 2 enoyl CoA  (cytosol)

6. Glutaredoxin reductase (GRXR), EC 1.8.4.2
   Glutaredoxin (oxidized) + 2 Reduced glutathione => Glutaredoxin (reduced) + Oxidized glutathione  (cytosol)
   Genes: WP_042278384.1

7. Glutathione peroxidase (GTHPe_1)
   Oxidized glutathione + 2 H2O <=> 2 Reduced glutathione + Hydrogen peroxide  (extracellular space)
   Genes: WP_042272637.1

8. 3 hydroxyacyl CoA dehydrogenase  acetoacetyl CoA (HACD1_2)
   Acetoacetyl-CoA + H+ + NADH <=> NAD+ + S 3 Hydroxybutyryl CoA  (cytosol)
   Genes: WP_042274722.1

9. 3 hydroxyacyl CoA dehydratase  3 hydroxybutanoyl CoA (ECOAH1_2)
   S 3 Hydroxybutyryl CoA <=> Crotonoyl-CoA + H2O  (cytosol)

10. 2-hydroxyhepta-2,4-diene-1,7-dioate isomerase (HHDDI_1)
   2-Hydroxyhepta-2-4-dienedioate <=> 2-Oxohept-3-ene-1,7-dioate  (cytosol)

11. IMP cyclohydrolase (ICH), EC 3.5.4.10
   5-Formamido-1-(5-phospho-D-ribosyl)imidazole-4-carboxamide => H2O + IMP  (cytosol)
   Genes: WP_042277721.1

12. Nicotinate phosphoribosyltransferase (NCTPPRT)
   Nicotinate D-ribonucleotide + Diphosphate <=> H+ + Nicotinate + 5-Phospho-alpha-D-ribose 1-diphosphate  (cytosol)

13. NADH oxidase (NOX), EC 1.6.3.3
   H+ + NADH + O2 => Hydrogen peroxide + NAD+  (cytosol)
   Genes: WP_042276259.1 and WP_042276261.1

14. Phosphoglycerate mutase (PGM_1), EC 5.4.2.12
   3-Phospho-D-glycerate <=> D-Glycerate 2-phosphate  (cytosol)
   Genes: WP_042273987.1

15. Carbon monoxide dehydrogenase / acetyl-CoA synthase 2 (CODH4_1)
   H2O + Carbon monoxide + Ferredoxin (oxidized form 4:2) => CO2 + 2 H+ + Ferredoxin (reduced form 4:2)  (cytosol)
   Genes: WP_042277635.1 and WP_042277637.1 and WP_081712300.1

16. Ferredoxin : nadp reductase (FRNDPR2r_1)
   H+ + NADH + 2 NADP+ + Ferredoxin (reduced form 4:2) => NAD+ + 2 NADPH + Ferredoxin (oxidized form 4:2)  (cytosol)
   Genes: WP_042275228.1

17. Pyruvate synthase (POR_2)
   CoA + Pyruvate + Ferredoxin (oxidized form 4:2) <=> Acetyl-CoA + CO2 + H+ + Ferredoxin (reduced form 4:2)  (cytosol)
   Genes: WP_042271456.1

Genes: WP_042277635.1, WP_042277637.1, WP_081712300.1, WP_042277477.1, WP_042273431.1, WP_042275228.1, WP_042278384.1, WP_042272637.1, WP_042274722.1, WP_042277721.1, WP_042276259.1, WP_042276261.1, WP_042273987.1, WP_042271456.1